One subsystem of AGORA2 Staphylococcus aureus subsp aureus 21178, a genome-scale metabolic model of Staphylococcus aureus subsp aureus 21178, version 2.01: 3 reactions and 1 gene.

1. Myo-Inositol 1-Phosphatase, EC 3.1.3.25
   H2O + 1D-myo-inositol 1-phosphate(2-) -> myo-inositol + phosphate  (cytosol)
   Genes: SA21178_RS03755
   Rhea 27673; KEGG R01185; MetaNetX MNXR101570

2. Myo-Inositol 3-Phosphatase, EC 3.1.3.25
   H2O + 1D-myo-inositol 3-phosphate(2-) -> myo-inositol + phosphate  (cytosol)
   Genes: SA21178_RS03755
   Rhea 30742; KEGG R01187; MetaNetX MNXR101574

3. Myo-Inositol 4-Phosphatase, EC 3.1.3.25
   H2O + 1D-myo-inositol 4-phosphate(2-) -> myo-inositol + phosphate  (cytosol)
   Genes: SA21178_RS03755
   Rhea 30738; KEGG R01186; MetaNetX MNXR101579

Subsystem: Inositol phosphate metabolism